AGORA2 Campylobacter jejuni subsp jejuni LMG 9081: genome-scale metabolic model of Campylobacter jejuni subsp jejuni LMG 9081 (version 2.01)
AGORA2 reconstructs the metabolism of human-associated microbes: drafts from KBase/ModelSEED refined with the DEMETER pipeline (Heinken et al. 2023, PMID 36658342).

The model has 1348 reactions, 1380 metabolites and 700 genes. Metabolites by compartment: cytosol 1166, extracellular space 107, periplasm 107.

Subsystems (reactions, genes):
- Transport, periplasmatic: 207, 0
- Glycerophospholipid metabolism: 136, 37
- Exchange/demand reaction: 122, 105
- Fatty acid synthesis: 100, 7
- Nucleotide interconversion: 51, 30
- Cell wall biosynthesis: 35, 33
- Lipopolysaccharide biosynthesis: 30, 20
- Folate metabolism: 29, 24
- Arginine and proline metabolism: 28, 31
- Xenobiotics metabolism: 25, 18
- Valine, leucine, and isoleucine metabolism: 23, 15
- Methionine and cysteine metabolism: 21, 21
- Glycolysis/gluconeogenesis: 21, 22
- Citric acid cycle: 19, 21
- Ubiquinone and other terpenoid-quinone biosynthesis: 19, 8
- Peptide metabolism: 18, 3
- Reactions with no subsystem: 16, 7
- Biotin metabolism: 15, 6
- Lysine metabolism: 15, 21
- Pyruvate metabolism: 15, 18
- Glycine, serine, alanine, and threonine metabolism: 15, 17
- Histidine metabolism: 15, 14
- Terpenoid backbone biosynthesis: 15, 12
- Flavonoid, isoflavonoid, and polyphenol metabolism: 15, 9
- Vitamin B6 metabolism: 14, 15
- Tryptophan metabolism: 13, 17
- CoA synthesis: 12, 11
- Miscellaneous: 11, 15
- Vitamin B12 metabolism: 11, 2
- Purine synthesis: 11, 15
- Vitamin B2 metabolism: 11, 11
- Phenylalanine metabolism: 11, 14
- Aminosugar metabolism: 10, 13
- Thiamine metabolism: 10, 13
- Glutamate metabolism: 10, 12
- NAD metabolism: 10, 10
- Pyrimidine catabolism: 9, 6
- Propanoate metabolism: 9, 14
- Pentose phosphate pathway: 9, 12
- Alanine and aspartate metabolism: 9, 12
- Pyrimidine synthesis: 9, 12
- Urea cycle: 8, 8
- Heme synthesis: 8, 9
- Beta-alanine metabolism: 7, 9
- Tyrosine metabolism: 7, 11
- Glyoxylate and dicarboxylate metabolism: 7, 8
- Pentose and glucuronate interconversions: 6, 8
- Nucleotide sugar metabolism: 6, 6
- Fructose and mannose metabolism: 6, 9
- Purine catabolism: 5, 6
- Sulfur metabolism: 5, 7
- Glutathione metabolism: 5, 4
- Drug metabolism: 5, 2
- Inositol phosphate metabolism: 5, 6
- Unassigned: 5, 3
- Zeatin biosynthesis: 4, 4
- N-glycan degradation: 4, 4
- Atrazine degradation: 4, 3
- Phenylpropanoid biosynthesis: 4, 2
- Cholesterol metabolism: 4, 3
- O-glycan degradation: 4, 1
- Vitamin A metabolism: 4, 5
- Galactose metabolism: 3, 9
- Tetrahydrobiopterin metabolism: 3, 3
- Methane metabolism: 3, 2
- Others: 3, 4
- ROS detoxification: 3, 8
- Benzoate degradation: 2, 2
- Aminobenzoate degradation: 2, 4
- Fatty acid oxidation: 2, 5
- Nucleotide salvage pathway: 2, 4
- Squalene and cholesterol synthesis: 2, 3
- Bile acid metabolism: 2, 0
- tRNA Charging: 2, 3
- Taurine and hypotaurine metabolism: 2, 4
- Histone phosphorylation: 2, 4
- Limonene and pinene degradation: 2, 2
- Ascorbate and aldarate metabolism: 1, 2
- Butanoate metabolism: 1, 1
- Plant polysaccharide degradation: 1, 1
- Steroid metabolism: 1, 1
- Transport, extracellular: 1, 0
- C5-branched dibasic acid metabolism: 1, 2
- Toluene degradation: 1, 1
- Geraniol degradation: 1, 2
- Naphthalene degradation: 1, 1
- Cyanoamino acid metabolism: 1, 2
- Oxidative phosphorylation: 1, 2
- Carbon fixation in photosynthetic organisms: 1, 1
- Starch and sucrose metabolism: 1, 3
- Isoquinoline alkaloid biosynthesis: 1, 1
- Selenoamino acid metabolism: 1, 1
- Bile acid synthesis: 1, 2